One subsystem of AGORA2 Streptococcus agalactiae BSU248, a genome-scale metabolic model of Streptococcus agalactiae BSU248, version 2.01: 26 reactions and 21 genes.

1. alcophosphamide:NAD+ oxidoreductase
   Aldophosphamide + proton + Nicotinamide adenine dinucleotide - reduced <=> Alcophosphamide + Nicotinamide adenine dinucleotide  (cytosol)
   Genes: SAG0095_RS120995 or SAG0095_RS120990 or QOR44_RS07990 [WP_001200719.1]

2. 2-carboxybenzaldehyde dehydrogenase
   Water + Nicotinamide adenine dinucleotide + o-Formylbenzoic acid <=> 2 proton + Nicotinamide adenine dinucleotide - reduced + Phthalate  (cytosol)
   Genes: WP_000542450.1 or SAG0095_RS111390

3. cis-3-Chloro-2-propene-1-ol:NAD+ oxidoreductase
   cis-3-Chloro-2-propene-1-ol + Nicotinamide adenine dinucleotide <=> cis-3-Chloroallyl aldehyde + proton + Nicotinamide adenine dinucleotide - reduced  (cytosol)
   Genes: SAG0095_RS120995 or SAG0095_RS120990 or QOR44_RS07990 [WP_001200719.1]

4. Cyromazine hydrolase
   Cyclopropylmelamine + Water + proton <=> N-Cyclopropylammeline + Ammonium  (cytosol)
   Genes: SAG0095_RS117310

5. N-Cyclopropylammeline Hydrolase
   N-Cyclopropylammeline + Water + proton <=> N-Cyclopropylammelide + Ammonium  (cytosol)
   Genes: SAG0095_RS117310

6. N-Cyclopropylammelide Hydrolase
   N-Cyclopropylammelide + Water + proton <=> Cyanuric acid + Cyclopropylamine  (cytosol)
   Genes: SAG0095_RS117310

7. Dichloromethane chloride-lyase (chloride-hydrolysing)
   Dichloromethane + Water <=> 2 Hydrochloric Acid + formaldehyde  (cytosol)
   Genes: WP_000149079.1 or SAG0095_RS111590

8. formaldehyde:NAD+ oxidoreductase (mycothiol-formylating)
   formaldehyde + Mycothiol + Nicotinamide adenine dinucleotide <=> proton + Nicotinamide adenine dinucleotide - reduced + S-Formylmycothiol  (cytosol)
   Genes: SAG0095_RS111390 or WP_000542450.1

9. 5-deoxy-5-fluorocytidine aminohydrolase
   5-Deoxy-5-fluorocytidine + Water + proton <=> 5-Deoxy-5-fluorouridine + Ammonium  (cytosol)
   Genes: SAG0095_RS118320

10. N-Formimino-L-aspartate hydroxylase
   N-Formimino-L-aspartate <=> Water + Imidazolone acetate  (cytosol)
   Genes: SAG0095_RS117725

11. 5-fluorouridine monophosphate:diphosphate phospho-alpha-D-ribosyl-transferase
   5-Fluorouracil + proton + 5-Phospho-alpha-D-ribose 1-diphosphate <=> 5-Fluorouridine monophosphate + Diphosphate  (cytosol)
   Genes: WP_000220672.1 or SAG0095_RS120855

12. 2-Hydroxy-cyclohexan-1-one amidohydrolase
   epsilon-Caprolactam + Water <=> 6-Aminohexanoate  (cytosol)
   Genes: SAG0095_RS117725

13. Trichloroethanol:NAD+ Oxidoreductase, EC 1.1.1.1
   Chloral Hydrate + proton + Nicotinamide adenine dinucleotide - reduced => Trichloroethanol + Water + Nicotinamide adenine dinucleotide  (cytosol)
   Genes: QOR44_RS07990 [WP_001200719.1] or SAG0095_RS120995 or SAG0095_RS120990
   KEGG R07105

14. 4-Hydroxymethylsalicylaldehyde: NAD+ Oxidoreductase
   2-Hydroxy-4-hydroxymethyl-benzaldehyde + Water + Nicotinamide adenine dinucleotide <=> 4-Hydroxymethylsalicylate + 2 proton + Nicotinamide adenine dinucleotide - reduced  (cytosol)
   Genes: WP_000542450.1 or SAG0095_RS111390

15. 1-Hydroxy-2-naphthaldehyde: NAD+ Oxidoreductase
   1-Hydroxy-2-naphthaldehyde + Water + Nicotinamide adenine dinucleotide <=> 1-Hydroxy-2-naphthoate + 2 proton + Nicotinamide adenine dinucleotide - reduced  (cytosol)
   Genes: WP_000542450.1 or SAG0095_RS111390

16. 4-hydroxy-5-phenyltetrahydro-1,3-oxazin-2-one:NAD+ oxidoreductase
   4-Hydroxy-5-phenyltetrahydro-1,3-oxazin-2-one + Nicotinamide adenine dinucleotide <=> 5-Phenyl-1,3-oxazinane-2,4-dione + proton + Nicotinamide adenine dinucleotide - reduced  (cytosol)
   Genes: QOR44_RS07990 [WP_001200719.1] or SAG0095_RS120995 or SAG0095_RS120990

17. ATP:5-methyldeoxycytidine-5-phosphate phosphotransferase
   ATP + Deoxy-5-methylcytidylate <=> 5-Methyldeoxycytidine diphosphate + ADP  (cytosol)
   Genes: pyrH [WP_000433491.1]

18. 3-Methylsalicylaldehyde: NAD+ Oxidoreductase
   Water + 2-Hydroxy-3-methylbenzaldehyde + Nicotinamide adenine dinucleotide <=> 3-Methylsalicylate + 2 proton + Nicotinamide adenine dinucleotide - reduced  (cytosol)
   Genes: WP_000542450.1 or SAG0095_RS111390

19. 1-Naphthaldehyde: NAD+ Oxidoreductase
   1-Naphthaldehyde + Water + Nicotinamide adenine dinucleotide <=> alpha-Naphthoic acid + 2 proton + Nicotinamide adenine dinucleotide - reduced  (cytosol)
   Genes: WP_000542450.1 or SAG0095_RS111390

20. 2-Naphthaldehyde: NAD+ Oxidoreductase
   2-Naphthaldehyde + Water + Nicotinamide adenine dinucleotide <=> beta-Naphthoic acid + 2 proton + Nicotinamide adenine dinucleotide - reduced  (cytosol)
   Genes: SAG0095_RS111390 or WP_000542450.1

21. 2-phenyl-1,3-propanediol monocarbamate:NAD+ oxidoreductase
   2-Phenyl-1,3-propanediol monocarbamate + Nicotinamide adenine dinucleotide <=> 3-Carbamoyl-2-phenylpropionaldehyde + proton + Nicotinamide adenine dinucleotide - reduced  (cytosol)
   Genes: SAG0095_RS120990 or SAG0095_RS120995 or QOR44_RS07990 [WP_001200719.1]

22. ATP:streptomycin 6-phosphotransferase
   ATP + Streptomycin <=> ADP + Streptomycin 6-phosphate  (cytosol)
   Genes: WP_000909523.1 or SAG0095_RS112505

23. Triacetolactone lactonohydrolase
   Water + Triacetate lactone <=> Triacetate  (cytosol)
   Genes: SAG0095_RS120930

24. trans-3-Chloro-2-propene-1-ol:NAD+ oxidoreductase
   Nicotinamide adenine dinucleotide + trans-3-Chloro-2-propene-1-ol <=> proton + Nicotinamide adenine dinucleotide - reduced + trans-3-Chloroallyl aldehyde  (cytosol)
   Genes: SAG0095_RS120990 or SAG0095_RS120995 or QOR44_RS07990 [WP_001200719.1]

25. 6-thioinosine 5-monophosphate:NAD+ oxidoreductase
   6-Thioinosine 5-monophosphate + Water + Nicotinamide adenine dinucleotide <=> 6-Thioxanthine 5-monophosphate + proton + Nicotinamide adenine dinucleotide - reduced  (cytosol)
   Genes: guaB [WP_000073440.1]

26. ATP:viomycin O-phosphotransferase
   ATP + Viomycin <=> ADP + proton + O-Phosphoviomycin  (cytosol)
   Genes: WP_000177414.1 or WP_000744296.1 or WP_000833762.1 or SAG0095_RS118915

Genes: SAG0095_RS120995, SAG0095_RS120990, QOR44_RS07990, WP_000542450.1, SAG0095_RS111390, SAG0095_RS117310, WP_000149079.1, SAG0095_RS111590, SAG0095_RS118320, SAG0095_RS117725, WP_000220672.1, SAG0095_RS120855, pyrH, WP_000909523.1, SAG0095_RS112505, SAG0095_RS120930, guaB, WP_000177414.1, WP_000744296.1, WP_000833762.1, SAG0095_RS118915

Subsystem: Xenobiotics metabolism